NfL1_transposed_filled_constrained (YahyaFarooqi/AntiGEM): Nucleotide Salvage Pathway
Organism: Bacillus subtilis subsp. subtilis str. 168
27 reactions and 20 genes.
The model file names no subsystems; reactions are grouped by the subsystem or pathway that their identifiers have in BiGG, VMH, KEGG or MetaCyc, so a group may be only a fragment of its pathway.

reaction | equation | compartment | EC | gene rule | PMID
ADNK1: Adenosine kinase | ADP + AMP + H+ -> Adenosine + ATP | cytosol | 2.7.1.74, 2.7.1.20 | dck [BSU00140] | -
ADK1: Adenylate kinase | AMP + ATP -> 2 ADP | cytosol | 2.7.4.3 | adk [BSU01370] | -
DADK: Deoxyadenylate kinase | ATP + DAMP -> ADP + DADP | cytosol | 2.7.4.11, 2.7.4.13, 2.7.4.3 | adk [BSU01370] | - Closed in the default model.
NDPK8: Nucleoside-diphosphate kinase (ATP:dADP) | ATP + DADP -> ADP + DATP | cytosol | 2.7.4.6 | ndk [BSU22730] | -
CYTDK1: ATP:cytidine 5'-phosphotransferase | ATP + Cytidine -> ADP + CMP + H+ | cytosol | 2.7.1.48, 2.7.1.213 | udk [BSU27330] | -
CYTK1: Cytidylate kinase (CMP) | ATP + CMP -> ADP + CDP | cytosol | 2.7.4.25, 2.7.4.14 | cmk [BSU22890] | -
NDPK3: Nucleoside-diphosphate kinase (ATP:CDP) | ATP + CDP -> ADP + CTP | cytosol | 2.7.4.6 | ndk [BSU22730] | -
RNDR3: Ribonucleoside-diphosphate reductase (CDP) | CDP + Reduced thioredoxin -> DCDP + H2O + Oxidized thioredoxin | cytosol | 1.17.4.1 | nrdE [BSU17380] and nrdF [BSU17390] and nrdI [BSU17370] | -
NDPK7: Nucleoside-diphosphate kinase (ATP:dCDP) | ATP + DCDP -> ADP + DCTP | cytosol | 2.7.4.6 | ndk [BSU22730] | -
DGK1: Deoxyguanylate kinase (dGMP:ATP) | ATP + DGMP -> ADP + DGDP | cytosol | 2.7.4.13, 2.7.4.12, 2.7.4.8 | gmk [BSU15680] | -
NDPK5: Nucleoside-diphosphate kinase (ATP:dGDP) | ATP + DGDP -> ADP + DGTP | cytosol | 2.7.4.6 | ndk [BSU22730] | -
GK1: Guanylate kinase (GMP:ATP) | ATP + GMP -> ADP + GDP | cytosol | 2.7.4.8 | gmk [BSU15680] | -
DURIK1: Deoxyuridine kinase (ATP:Deoxyuridine) | ATP + Deoxyuridine -> ADP + DUMP + H+ | cytosol | 2.7.1.145, 2.7.1.21 | tdk [BSU37060] | - Closed in the default model.
TMDS: Thymidylate synthase | DUMP + 5,10-Methylenetetrahydrofolate -> 7,8-Dihydrofolate + DTMP | cytosol | 2.1.1.45 | thyA [BSU17680] or thyB [BSU21820] | -
DTMPK: DTMP kinase | ATP + DTMP -> ADP + DTDP | cytosol | 2.7.4.13, 2.7.4.12, 2.7.4.9 | tmk [BSU00280] | -
NDPK4: Nucleoside-diphosphate kinase (ATP:dTDP) | ATP + DTDP -> ADP + DTTP | cytosol | 2.7.4.6 | ndk [BSU22730] | -
NTD5: 5'-nucleotidase (dTMP) | DTMP + H2O -> Phosphate + Thymidine | cytosol | 3.1.3.35, 3.1.3.89, 3.1.3.5 | yfkN [BSU07840] | -
TMDPP: Thymidine phosphorylase | Phosphate + Thymidine -> 2-Deoxy-D-ribose 1-phosphate + Thymine | cytosol | 2.4.2.4, 2.4.2.2 | pdp [BSU39400] | -
PUNP4: Purine-nucleoside phosphorylase (Deoxyguanosine) | 2-Deoxy-D-ribose 1-phosphate + Guanine -> Deoxyguanosine + Phosphate | cytosol | 2.4.2.1, 2.4.2.4 | deoD [BSU19630] or pupG [BSU23490] | -
GUAPRT: Guanine phosphoribosyltransferase | GMP + Diphosphate -> Guanine + 5-Phospho-alpha-D-ribose 1-diphosphate | cytosol | 2.4.2.8, 2.4.2.7, 2.4.2.22 | hprT [BSU00680] | -
NDPK1: Nucleoside-diphosphate kinase (ATP:GDP) | ATP + GDP -> ADP + GTP | cytosol | 2.7.4.6 | ndk [BSU22730] | -
NDPK2: Nucleoside-diphosphate kinase (ATP:UDP) | ATP + UDP -> ADP + UTP | cytosol | 2.7.4.6 | ndk [BSU22730] | -
NNATr: Nicotinate-nucleotide adenylyltransferase | ATP + H+ + Nicotinate D-ribonucleotide -> Deamino-NAD+ + Diphosphate | cytosol | 2.7.7.18, 2.7.7.1 | nadD [BSU25640] | -
RNDR4: Ribonucleoside-diphosphate reductase (UDP) | Reduced thioredoxin + UDP -> DUDP + H2O + Oxidized thioredoxin | cytosol | 1.17.4.1 | nrdE [BSU17380] and nrdF [BSU17390] and nrdI [BSU17370] | -
URIK1: Uridine kinase  ATPUridine | ATP + Uridine -> ADP + H+ + UMP | cytosol | 2.7.1.48, 2.7.1.213 | udk [BSU27330] | - Closed in the default model.
UMPK: UMP kinase | ATP + UMP -> ADP + UDP | cytosol | 2.7.4.4, 2.7.4.22, 2.7.4.14 | cmk [BSU22890] or pyrH [BSU16510] | -
RNDR1: Ribonucleoside-diphosphate reductase (ADP) | ADP + Reduced thioredoxin -> DADP + H2O + Oxidized thioredoxin | cytosol | 1.17.4.1 | nrdE [BSU17380] and nrdF [BSU17390] and nrdI [BSU17370] | -